Fatty acid metabolism - Acinetobacter baylyi
KEGG pathway aci01212
Organism: Acinetobacter baylyi (Prokaryotes > Bacteria > other Gammaproteobacteria > Acinetobacter)
The steps and any description are KEGG's general ones. This genome's genes are matched to them by orthology.
Class: Pathway map

[Fatty acid biosynthesis, elongation (module M00083, complete in this genome)]
1) Acetyl-[acyl-carrier protein] + Malonyl-[acyl-carrier protein] => Acetoacetyl-[acp]. Acetyl-[acyl-carrier protein] + Malonyl-[acyl-carrier protein] <=> Acetoacetyl-[acp] + CO2 + Acyl-carrier protein (R04355, EC 2.3.1.179, 2.3.1.41). Catalysed by 3-oxoacyl-[acyl-carrier-protein] synthase I: ACIAD0580, fabB (ACIAD0879); 3-oxoacyl-[acyl-carrier-protein] synthase II: fabF (ACIAD0583).
2) Acetoacetyl-[acp] => (3R)-3-Hydroxybutanoyl-[acyl-carrier protein]. (3R)-3-Hydroxybutanoyl-[acyl-carrier protein] + NADP+ <=> Acetoacetyl-[acp] + NADPH + H+ (R04533, EC 1.1.1.100). Catalysed by 3-oxoacyl-[acyl-carrier protein] reductase: fabG (ACIAD0582), fabG (ACIAD0871), ACIAD1976.
3) (3R)-3-Hydroxybutanoyl-[acyl-carrier protein] => But-2-enoyl-[acyl-carrier protein]. (3R)-3-Hydroxybutanoyl-[acyl-carrier protein] <=> But-2-enoyl-[acyl-carrier protein] + H2O (R04428, EC 4.2.1.59). Catalysed by 3-hydroxyacyl-[acyl-carrier-protein] dehydratase: fabZ (ACIAD1381).
4) But-2-enoyl-[acyl-carrier protein] => Butyryl-[acp]. Butyryl-[acp] + NAD+ <=> But-2-enoyl-[acyl-carrier protein] + NADH + H+ (R04429, EC 1.3.1.9). Catalysed by enoyl-[acyl-carrier protein] reductase I: fabI (ACIAD3116). Alternatively: Butyryl-[acp] + NADP+ <=> But-2-enoyl-[acyl-carrier protein] + NADPH + H+ (R04430, EC 1.3.1.10). Catalysed by enoyl-[acyl-carrier protein] reductase I: fabI.
5) Butyryl-[acp] + Malonyl-[acyl-carrier protein] => 3-Oxohexanoyl-[acp]. Butyryl-[acp] + Malonyl-[acyl-carrier protein] <=> 3-Oxohexanoyl-[acp] + CO2 + Acyl-carrier protein (R04952, EC 2.3.1.179, 2.3.1.41). Catalysed by 3-oxoacyl-[acyl-carrier-protein] synthase I: ACIAD0580, fabB; 3-oxoacyl-[acyl-carrier-protein] synthase II: fabF.
6) 3-Oxohexanoyl-[acp] => (3R)-3-Hydroxyhexanoyl-[acyl-carrier protein]. (3R)-3-Hydroxyhexanoyl-[acyl-carrier protein] + NADP+ <=> 3-Oxohexanoyl-[acp] + NADPH + H+ (R04953, EC 1.1.1.100). Catalysed by 3-oxoacyl-[acyl-carrier protein] reductase: fabG, ACIAD1976.
7) (3R)-3-Hydroxyhexanoyl-[acyl-carrier protein] => trans-Hex-2-enoyl-[acp]. (3R)-3-Hydroxyhexanoyl-[acyl-carrier protein] <=> trans-Hex-2-enoyl-[acp] + H2O (R04954, EC 4.2.1.59). Catalysed by 3-hydroxyacyl-[acyl-carrier-protein] dehydratase: fabZ.
8) trans-Hex-2-enoyl-[acp] => Hexanoyl-[acp]. Hexanoyl-[acp] + NAD+ <=> trans-Hex-2-enoyl-[acp] + NADH + H+ (R04955, EC 1.3.1.9). Catalysed by enoyl-[acyl-carrier protein] reductase I: fabI. Alternatively: Hexanoyl-[acp] + NADP+ <=> trans-Hex-2-enoyl-[acp] + NADPH + H+ (R04956, EC 1.3.1.10). Catalysed by enoyl-[acyl-carrier protein] reductase I: fabI.
9) Hexanoyl-[acp] + Malonyl-[acyl-carrier protein] => 3-Oxooctanoyl-[acp]. Hexanoyl-[acp] + Malonyl-[acyl-carrier protein] <=> 3-Oxooctanoyl-[acp] + CO2 + Acyl-carrier protein (R04957, EC 2.3.1.179, 2.3.1.41). Catalysed by 3-oxoacyl-[acyl-carrier-protein] synthase I: ACIAD0580, fabB; 3-oxoacyl-[acyl-carrier-protein] synthase II: fabF.
10) 3-Oxooctanoyl-[acp] => (3R)-3-Hydroxyoctanoyl-[acyl-carrier protein]. (3R)-3-Hydroxyoctanoyl-[acyl-carrier protein] + NADP+ <=> 3-Oxooctanoyl-[acp] + NADPH + H+ (R04536, EC 1.1.1.100). Catalysed by 3-oxoacyl-[acyl-carrier protein] reductase: fabG, ACIAD1976.
11) (3R)-3-Hydroxyoctanoyl-[acyl-carrier protein] => trans-Oct-2-enoyl-[acp]. (3R)-3-Hydroxyoctanoyl-[acyl-carrier protein] <=> trans-Oct-2-enoyl-[acp] + H2O (R04537, EC 4.2.1.59). Catalysed by 3-hydroxyacyl-[acyl-carrier-protein] dehydratase: fabZ.
12) trans-Oct-2-enoyl-[acp] => Octanoyl-[acp]. Octanoyl-[acp] + NAD+ <=> trans-Oct-2-enoyl-[acp] + NADH + H+ (R04958, EC 1.3.1.9). Catalysed by enoyl-[acyl-carrier protein] reductase I: fabI. Alternatively: Octanoyl-[acp] + NADP+ <=> trans-Oct-2-enoyl-[acp] + NADPH + H+ (R04959, EC 1.3.1.10). Catalysed by enoyl-[acyl-carrier protein] reductase I: fabI.
13) Octanoyl-[acp] + Malonyl-[acyl-carrier protein] => 3-Oxodecanoyl-[acp]. Octanoyl-[acp] + Malonyl-[acyl-carrier protein] <=> 3-Oxodecanoyl-[acp] + CO2 + Acyl-carrier protein (R04960, EC 2.3.1.179, 2.3.1.41). Catalysed by 3-oxoacyl-[acyl-carrier-protein] synthase I: ACIAD0580, fabB; 3-oxoacyl-[acyl-carrier-protein] synthase II: fabF.
14) 3-Oxodecanoyl-[acp] => (3R)-3-Hydroxydecanoyl-[acyl-carrier protein]. (3R)-3-Hydroxydecanoyl-[acyl-carrier protein] + NADP+ <=> 3-Oxodecanoyl-[acp] + NADPH (R04534, EC 1.1.1.100). Catalysed by 3-oxoacyl-[acyl-carrier protein] reductase: fabG, ACIAD1976.
15) (3R)-3-Hydroxydecanoyl-[acyl-carrier protein] => trans-Dec-2-enoyl-[acp]. (3R)-3-Hydroxydecanoyl-[acyl-carrier protein] <=> trans-Dec-2-enoyl-[acp] + H2O (R04535, EC 4.2.1.59). Catalysed by 3-hydroxyacyl-[acyl-carrier-protein] dehydratase: fabZ.
16) trans-Dec-2-enoyl-[acp] => Decanoyl-[acp]. Decanoyl-[acp] + NAD+ <=> trans-Dec-2-enoyl-[acp] + NADH + H+ (R04961, EC 1.3.1.9). Catalysed by enoyl-[acyl-carrier protein] reductase I: fabI. Alternatively: Decanoyl-[acp] + NADP+ <=> trans-Dec-2-enoyl-[acp] + NADPH + H+ (R04962, EC 1.3.1.10). Catalysed by enoyl-[acyl-carrier protein] reductase I: fabI.
17) Decanoyl-[acp] + Malonyl-[acyl-carrier protein] => 3-Oxododecanoyl-[acp]. Decanoyl-[acp] + Malonyl-[acyl-carrier protein] <=> 3-Oxododecanoyl-[acp] + CO2 + Acyl-carrier protein (R04963, EC 2.3.1.179, 2.3.1.41). Catalysed by 3-oxoacyl-[acyl-carrier-protein] synthase I: ACIAD0580, fabB; 3-oxoacyl-[acyl-carrier-protein] synthase II: fabF.
18) 3-Oxododecanoyl-[acp] => (3R)-3-Hydroxydodecanoyl-[acyl-carrier protein]. (3R)-3-Hydroxydodecanoyl-[acyl-carrier protein] + NADP+ <=> 3-Oxododecanoyl-[acp] + NADPH + H+ (R04964, EC 1.1.1.100). Catalysed by 3-oxoacyl-[acyl-carrier protein] reductase: fabG, ACIAD1976.
19) (3R)-3-Hydroxydodecanoyl-[acyl-carrier protein] => trans-Dodec-2-enoyl-[acp]. (3R)-3-Hydroxydodecanoyl-[acyl-carrier protein] <=> trans-Dodec-2-enoyl-[acp] + H2O (R04965, EC 4.2.1.59). Catalysed by 3-hydroxyacyl-[acyl-carrier-protein] dehydratase: fabZ.
20) trans-Dodec-2-enoyl-[acp] => Dodecanoyl-[acyl-carrier protein]. Dodecanoyl-[acyl-carrier protein] + NAD+ <=> trans-Dodec-2-enoyl-[acp] + NADH + H+ (R04724, EC 1.3.1.9). Catalysed by enoyl-[acyl-carrier protein] reductase I: fabI. Alternatively: Dodecanoyl-[acyl-carrier protein] + NADP+ <=> trans-Dodec-2-enoyl-[acp] + NADPH + H+ (R04725, EC 1.3.1.10). Catalysed by enoyl-[acyl-carrier protein] reductase I: fabI.
21) Dodecanoyl-[acyl-carrier protein] + Malonyl-[acyl-carrier protein] => 3-Oxotetradecanoyl-[acp]. Dodecanoyl-[acyl-carrier protein] + Malonyl-[acyl-carrier protein] <=> 3-Oxotetradecanoyl-[acp] + CO2 + Acyl-carrier protein (R04726, EC 2.3.1.179, 2.3.1.41). Catalysed by 3-oxoacyl-[acyl-carrier-protein] synthase I: ACIAD0580, fabB; 3-oxoacyl-[acyl-carrier-protein] synthase II: fabF.
22) 3-Oxotetradecanoyl-[acp] => (3R)-3-Hydroxytetradecanoyl-[acyl-carrier protein]. (3R)-3-Hydroxytetradecanoyl-[acyl-carrier protein] + NADP+ <=> 3-Oxotetradecanoyl-[acp] + NADPH + H+ (R04566, EC 1.1.1.100). Catalysed by 3-oxoacyl-[acyl-carrier protein] reductase: fabG, ACIAD1976.
23) (3R)-3-Hydroxytetradecanoyl-[acyl-carrier protein] => trans-Tetradec-2-enoyl-[acp]. (3R)-3-Hydroxytetradecanoyl-[acyl-carrier protein] <=> trans-Tetradec-2-enoyl-[acp] + H2O (R04568, EC 4.2.1.59). Catalysed by 3-hydroxyacyl-[acyl-carrier-protein] dehydratase: fabZ.
24) trans-Tetradec-2-enoyl-[acp] => Tetradecanoyl-[acp]. Tetradecanoyl-[acp] + NAD+ <=> trans-Tetradec-2-enoyl-[acp] + NADH + H+ (R04966, EC 1.3.1.9). Catalysed by enoyl-[acyl-carrier protein] reductase I: fabI. Alternatively: Tetradecanoyl-[acp] + NADP+ <=> trans-Tetradec-2-enoyl-[acp] + NADPH + H+ (R04967, EC 1.3.1.10). Catalysed by enoyl-[acyl-carrier protein] reductase I: fabI.
25) Tetradecanoyl-[acp] + Malonyl-[acyl-carrier protein] => 3-Oxohexadecanoyl-[acp]. Tetradecanoyl-[acp] + Malonyl-[acyl-carrier protein] <=> 3-Oxohexadecanoyl-[acp] + CO2 + Acyl-carrier protein (R04968, EC 2.3.1.179, 2.3.1.41). Catalysed by 3-oxoacyl-[acyl-carrier-protein] synthase I: ACIAD0580, fabB; 3-oxoacyl-[acyl-carrier-protein] synthase II: fabF.
26) 3-Oxohexadecanoyl-[acp] => (3R)-3-Hydroxypalmitoyl-[acyl-carrier protein]. (3R)-3-Hydroxypalmitoyl-[acyl-carrier protein] + NADP+ <=> 3-Oxohexadecanoyl-[acp] + NADPH + H+ (R04543, EC 1.1.1.100). Catalysed by 3-oxoacyl-[acyl-carrier protein] reductase: fabG, ACIAD1976.
27) (3R)-3-Hydroxypalmitoyl-[acyl-carrier protein] => trans-Hexadec-2-enoyl-[acp]. (3R)-3-Hydroxypalmitoyl-[acyl-carrier protein] <=> trans-Hexadec-2-enoyl-[acp] + H2O (R04544, EC 4.2.1.59). Catalysed by 3-hydroxyacyl-[acyl-carrier-protein] dehydratase: fabZ.
28) trans-Hexadec-2-enoyl-[acp] => Hexadecanoyl-[acp]. Hexadecanoyl-[acp] + NAD+ <=> trans-Hexadec-2-enoyl-[acp] + NADH + H+ (R04969, EC 1.3.1.9). Catalysed by enoyl-[acyl-carrier protein] reductase I: fabI. Alternatively: Hexadecanoyl-[acp] + NADP+ <=> trans-Hexadec-2-enoyl-[acp] + NADPH + H+ (R04970, EC 1.3.1.10). Catalysed by enoyl-[acyl-carrier protein] reductase I: fabI.

[beta-Oxidation (module M00087, complete in this genome)]
1) Palmitoyl-CoA => trans-Hexadec-2-enoyl-CoA. Palmitoyl-CoA + FAD <=> trans-Hexadec-2-enoyl-CoA + FADH2 (R01279, EC 1.3.8.7, 1.3.8.8, 1.3.99.-). Catalysed by acyl-CoA dehydrogenase: ACIAD1412, ACIAD1886; long-chain-acyl-CoA dehydrogenase: ACIAD2226, fadE (ACIAD3191); acyl-CoA dehydrogenase: ACIAD2277.
2) trans-Hexadec-2-enoyl-CoA <=> (S)-3-Hydroxyhexadecanoyl-CoA. (S)-3-Hydroxyhexadecanoyl-CoA <=> trans-Hexadec-2-enoyl-CoA + H2O (R04738, EC 4.2.1.17). Catalysed by enoyl-CoA hydratase: ACIAD1608, dcaE (ACIAD1692); 3-hydroxyacyl-CoA dehydrogenase / enoyl-CoA hydratase / 3-hydroxybutyryl-CoA epimerase: ACIAD2989; 3-hydroxyacyl-CoA dehydrogenase / enoyl-CoA hydratase / 3-hydroxybutyryl-CoA epimerase / enoyl-CoA isomerase: fadB (ACIAD0335).
3) (S)-3-Hydroxyhexadecanoyl-CoA <=> 3-Oxopalmitoyl-CoA. (S)-3-Hydroxyhexadecanoyl-CoA + NAD+ <=> 3-Oxopalmitoyl-CoA + NADH + H+ (R04737, EC 1.1.1.35). Catalysed by 3-hydroxyacyl-CoA dehydrogenase / enoyl-CoA hydratase / 3-hydroxybutyryl-CoA epimerase: ACIAD2989; 3-hydroxyacyl-CoA dehydrogenase / enoyl-CoA hydratase / 3-hydroxybutyryl-CoA epimerase / enoyl-CoA isomerase: fadB.
4) 3-Oxopalmitoyl-CoA <=> Tetradecanoyl-CoA + Acetyl-CoA. Tetradecanoyl-CoA + Acetyl-CoA <=> CoA + 3-Oxopalmitoyl-CoA (R03991, EC 2.3.1.16). Catalysed by acetyl-CoA acyltransferase: fadA (ACIAD0334), ACIAD1569.
5) Tetradecanoyl-CoA => trans-Tetradec-2-enoyl-CoA. Tetradecanoyl-CoA + FAD <=> trans-Tetradec-2-enoyl-CoA + FADH2 (R03990, EC 1.3.8.7, 1.3.8.8, 1.3.99.-). Catalysed by acyl-CoA dehydrogenase: ACIAD1412, ACIAD1886; long-chain-acyl-CoA dehydrogenase: ACIAD2226, fadE; acyl-CoA dehydrogenase: ACIAD2277.
6) trans-Tetradec-2-enoyl-CoA <=> (S)-3-Hydroxytetradecanoyl-CoA. (S)-3-Hydroxytetradecanoyl-CoA <=> trans-Tetradec-2-enoyl-CoA + H2O (R04740, EC 4.2.1.17). Catalysed by enoyl-CoA hydratase: ACIAD1608, dcaE; 3-hydroxyacyl-CoA dehydrogenase / enoyl-CoA hydratase / 3-hydroxybutyryl-CoA epimerase: ACIAD2989; 3-hydroxyacyl-CoA dehydrogenase / enoyl-CoA hydratase / 3-hydroxybutyryl-CoA epimerase / enoyl-CoA isomerase: fadB.
7) (S)-3-Hydroxytetradecanoyl-CoA <=> 3-Oxotetradecanoyl-CoA. (S)-3-Hydroxytetradecanoyl-CoA + NAD+ <=> 3-Oxotetradecanoyl-CoA + NADH (R04739, EC 1.1.1.35). Catalysed by 3-hydroxyacyl-CoA dehydrogenase / enoyl-CoA hydratase / 3-hydroxybutyryl-CoA epimerase: ACIAD2989; 3-hydroxyacyl-CoA dehydrogenase / enoyl-CoA hydratase / 3-hydroxybutyryl-CoA epimerase / enoyl-CoA isomerase: fadB.
8) 3-Oxotetradecanoyl-CoA <=> Lauroyl-CoA + Acetyl-CoA. Lauroyl-CoA + Acetyl-CoA <=> CoA + 3-Oxotetradecanoyl-CoA (R03858, EC 2.3.1.16). Catalysed by acetyl-CoA acyltransferase: fadA, ACIAD1569.
9) Lauroyl-CoA => 2-trans-Dodecenoyl-CoA. Lauroyl-CoA + FAD <=> 2-trans-Dodecenoyl-CoA + FADH2 (R03857, EC 1.3.8.7, 1.3.8.8, 1.3.99.-). Catalysed by acyl-CoA dehydrogenase: ACIAD1412, ACIAD1886; long-chain-acyl-CoA dehydrogenase: ACIAD2226, fadE; acyl-CoA dehydrogenase: ACIAD2277.
10) 2-trans-Dodecenoyl-CoA <=> (S)-3-Hydroxydodecanoyl-CoA. (S)-3-Hydroxydodecanoyl-CoA <=> 2-trans-Dodecenoyl-CoA + H2O (R04170, EC 4.2.1.17). Catalysed by enoyl-CoA hydratase: ACIAD1608, dcaE; 3-hydroxyacyl-CoA dehydrogenase / enoyl-CoA hydratase / 3-hydroxybutyryl-CoA epimerase: ACIAD2989; 3-hydroxyacyl-CoA dehydrogenase / enoyl-CoA hydratase / 3-hydroxybutyryl-CoA epimerase / enoyl-CoA isomerase: fadB.
11) (S)-3-Hydroxydodecanoyl-CoA <=> 3-Oxododecanoyl-CoA. (S)-3-Hydroxydodecanoyl-CoA + NAD+ <=> 3-Oxododecanoyl-CoA + NADH + H+ (R04741, EC 1.1.1.35). Catalysed by 3-hydroxyacyl-CoA dehydrogenase / enoyl-CoA hydratase / 3-hydroxybutyryl-CoA epimerase: ACIAD2989; 3-hydroxyacyl-CoA dehydrogenase / enoyl-CoA hydratase / 3-hydroxybutyryl-CoA epimerase / enoyl-CoA isomerase: fadB.
12) 3-Oxododecanoyl-CoA <=> Decanoyl-CoA + Acetyl-CoA. Decanoyl-CoA + Acetyl-CoA <=> CoA + 3-Oxododecanoyl-CoA (R04742, EC 2.3.1.16). Catalysed by acetyl-CoA acyltransferase: fadA, ACIAD1569.
13) Decanoyl-CoA => trans-Dec-2-enoyl-CoA. Decanoyl-CoA + FAD <=> trans-Dec-2-enoyl-CoA + FADH2 (R04754, EC 1.3.8.7, 1.3.8.8, 1.3.99.-). Catalysed by acyl-CoA dehydrogenase: ACIAD1412, ACIAD1886; long-chain-acyl-CoA dehydrogenase: ACIAD2226, fadE; acyl-CoA dehydrogenase: ACIAD2277.
14) trans-Dec-2-enoyl-CoA <=> (S)-Hydroxydecanoyl-CoA. (S)-Hydroxydecanoyl-CoA <=> trans-Dec-2-enoyl-CoA + H2O (R04744, EC 4.2.1.17). Catalysed by enoyl-CoA hydratase: ACIAD1608, dcaE; 3-hydroxyacyl-CoA dehydrogenase / enoyl-CoA hydratase / 3-hydroxybutyryl-CoA epimerase: ACIAD2989; 3-hydroxyacyl-CoA dehydrogenase / enoyl-CoA hydratase / 3-hydroxybutyryl-CoA epimerase / enoyl-CoA isomerase: fadB.
15) (S)-Hydroxydecanoyl-CoA <=> 3-Oxodecanoyl-CoA. Reaction R04743. No gene is listed for this step.
16) 3-Oxodecanoyl-CoA <=> Octanoyl-CoA + Acetyl-CoA. Octanoyl-CoA + Acetyl-CoA <=> CoA + 3-Oxodecanoyl-CoA (R03778, EC 2.3.1.16). Catalysed by acetyl-CoA acyltransferase: fadA, ACIAD1569.
17) Octanoyl-CoA => trans-Oct-2-enoyl-CoA. Octanoyl-CoA + FAD <=> trans-Oct-2-enoyl-CoA + FADH2 (R03777, EC 1.3.8.7, 1.3.8.8, 1.3.99.-). Catalysed by acyl-CoA dehydrogenase: ACIAD1412, ACIAD1886; long-chain-acyl-CoA dehydrogenase: ACIAD2226, fadE; acyl-CoA dehydrogenase: ACIAD2277.
18) trans-Oct-2-enoyl-CoA <=> (S)-3-Hydroxyoctanoyl-CoA. (S)-3-Hydroxyoctanoyl-CoA <=> trans-Oct-2-enoyl-CoA + H2O (R04746, EC 4.2.1.17). Catalysed by enoyl-CoA hydratase: ACIAD1608, dcaE; 3-hydroxyacyl-CoA dehydrogenase / enoyl-CoA hydratase / 3-hydroxybutyryl-CoA epimerase: ACIAD2989; 3-hydroxyacyl-CoA dehydrogenase / enoyl-CoA hydratase / 3-hydroxybutyryl-CoA epimerase / enoyl-CoA isomerase: fadB.
19) (S)-3-Hydroxyoctanoyl-CoA <=> 3-Oxooctanoyl-CoA. (S)-3-Hydroxyoctanoyl-CoA + NAD+ <=> 3-Oxooctanoyl-CoA + NADH + H+ (R04745, EC 1.1.1.35). Catalysed by 3-hydroxyacyl-CoA dehydrogenase / enoyl-CoA hydratase / 3-hydroxybutyryl-CoA epimerase: ACIAD2989; 3-hydroxyacyl-CoA dehydrogenase / enoyl-CoA hydratase / 3-hydroxybutyryl-CoA epimerase / enoyl-CoA isomerase: fadB.
20) 3-Oxooctanoyl-CoA <=> Hexanoyl-CoA + Acetyl-CoA. Hexanoyl-CoA + Acetyl-CoA <=> CoA + 3-Oxooctanoyl-CoA (R04747, EC 2.3.1.16). Catalysed by acetyl-CoA acyltransferase: fadA, ACIAD1569.
21) Hexanoyl-CoA => trans-Hex-2-enoyl-CoA. Hexanoyl-CoA + FAD <=> trans-Hex-2-enoyl-CoA + FADH2 (R04751, EC 1.3.8.1, 1.3.8.7, 1.3.8.8, 1.3.99.-). Catalysed by butyryl-CoA dehydrogenase: ACIAD1607, ACIAD1613; acyl-CoA dehydrogenase: ACIAD1412, ACIAD1886; long-chain-acyl-CoA dehydrogenase: ACIAD2226, fadE; acyl-CoA dehydrogenase: ACIAD2277.
22) trans-Hex-2-enoyl-CoA <=> (S)-Hydroxyhexanoyl-CoA. (S)-Hydroxyhexanoyl-CoA <=> trans-Hex-2-enoyl-CoA + H2O (R04749, EC 4.2.1.17). Catalysed by enoyl-CoA hydratase: ACIAD1608, dcaE; 3-hydroxyacyl-CoA dehydrogenase / enoyl-CoA hydratase / 3-hydroxybutyryl-CoA epimerase: ACIAD2989; 3-hydroxyacyl-CoA dehydrogenase / enoyl-CoA hydratase / 3-hydroxybutyryl-CoA epimerase / enoyl-CoA isomerase: fadB.
23) (S)-Hydroxyhexanoyl-CoA <=> 3-Oxohexanoyl-CoA. (S)-Hydroxyhexanoyl-CoA + NAD+ <=> 3-Oxohexanoyl-CoA + NADH + H+ (R04748, EC 1.1.1.35). Catalysed by 3-hydroxyacyl-CoA dehydrogenase / enoyl-CoA hydratase / 3-hydroxybutyryl-CoA epimerase: ACIAD2989; 3-hydroxyacyl-CoA dehydrogenase / enoyl-CoA hydratase / 3-hydroxybutyryl-CoA epimerase / enoyl-CoA isomerase: fadB.
24) 3-Oxohexanoyl-CoA <=> Butanoyl-CoA + Acetyl-CoA. Acetyl-CoA + Butanoyl-CoA <=> CoA + 3-Oxohexanoyl-CoA (R01177, EC 2.3.1.16). Catalysed by acetyl-CoA acyltransferase: fadA, ACIAD1569.
25) Butanoyl-CoA <=> Crotonoyl-CoA. Butanoyl-CoA + FAD <=> FADH2 + Crotonoyl-CoA (R01175, EC 1.3.8.1, 1.3.8.7, 1.3.99.-). Catalysed by butyryl-CoA dehydrogenase: ACIAD1607, ACIAD1613; acyl-CoA dehydrogenase: ACIAD1412, ACIAD1886; acyl-CoA dehydrogenase: ACIAD2277.
26) Crotonoyl-CoA <=> (S)-3-Hydroxybutanoyl-CoA. (S)-3-Hydroxybutanoyl-CoA <=> Crotonoyl-CoA + H2O (R03026, EC 4.2.1.17). Catalysed by enoyl-CoA hydratase: ACIAD1608, dcaE; 3-hydroxyacyl-CoA dehydrogenase / enoyl-CoA hydratase / 3-hydroxybutyryl-CoA epimerase: ACIAD2989; 3-hydroxyacyl-CoA dehydrogenase / enoyl-CoA hydratase / 3-hydroxybutyryl-CoA epimerase / enoyl-CoA isomerase: fadB.
27) (S)-3-Hydroxybutanoyl-CoA <=> Acetoacetyl-CoA. (S)-3-Hydroxybutanoyl-CoA + NAD+ <=> Acetoacetyl-CoA + NADH + H+ (R01975, EC 1.1.1.35). Catalysed by 3-hydroxyacyl-CoA dehydrogenase / enoyl-CoA hydratase / 3-hydroxybutyryl-CoA epimerase: ACIAD2989; 3-hydroxyacyl-CoA dehydrogenase / enoyl-CoA hydratase / 3-hydroxybutyryl-CoA epimerase / enoyl-CoA isomerase: fadB.
28) Acetoacetyl-CoA <=> Acetyl-CoA. 2 Acetyl-CoA <=> CoA + Acetoacetyl-CoA (R00238, EC 2.3.1.16). Catalysed by acetyl-CoA acyltransferase: fadA, ACIAD1569.

[Fatty acid biosynthesis, initiation (module M00082, partly present)]
1) Acetyl-CoA => Malonyl-CoA. ATP + Acetyl-CoA + HCO3- <=> ADP + Orthophosphate + Malonyl-CoA (R00742, EC 6.4.1.2). Catalysed by acetyl-CoA carboxylase, biotin carboxylase subunit: accC (ACIAD1736); acetyl-CoA carboxylase carboxyl transferase subunit alpha: accA (ACIAD3035); acetyl-CoA carboxylase carboxyl transferase subunit beta: accD (ACIAD0643); acetyl-CoA carboxylase biotin carboxyl carrier protein: accB (ACIAD1737); acetyl-CoA/propionyl-CoA/long-chain acyl-CoA carboxylase, biotin carboxylase, biotin carboxyl carrier protein: bccA (ACIAD2517).
2) Malonyl-CoA => Malonyl-[acyl-carrier protein]. Malonyl-CoA + Acyl-carrier protein <=> CoA + Malonyl-[acyl-carrier protein] (R01626, EC 2.3.1.39). Catalysed by [acyl-carrier-protein] S-malonyltransferase: fabD (ACIAD0870).
3) From the substrate of step 1: Acetyl-CoA => Acetyl-[acyl-carrier protein]. Reaction R01624. No gene is listed for this step.
4) Acetyl-[acyl-carrier protein] + Malonyl-[acyl-carrier protein] => Acetoacetyl-[acp]. Reaction R04355 (ACIAD0580, fabB, fabF), as in step 1 of module M00083.

[Further reactions]
* Hexadecanoic acid => Palmitoyl-CoA. ATP + Hexadecanoic acid + CoA <=> AMP + Palmitoyl-CoA + Diphosphate (R01280, EC 6.2.1.3). Catalysed by long-chain-fatty-acid---CoA ligase: fadD (ACIAD0235).
* Hexadecanoyl-[acp] => 3-Oxostearoyl-[acp]. Hexadecanoyl-[acp] + Malonyl-[acyl-carrier protein] <=> 3-Oxostearoyl-[acp] + Acyl-carrier protein + CO2 (R07762, EC 2.3.1.179, 2.3.1.41). Catalysed by 3-oxoacyl-[acyl-carrier-protein] synthase I: ACIAD0580, fabB; 3-oxoacyl-[acyl-carrier-protein] synthase II: fabF.
* 3-Oxostearoyl-[acp] => (3R)-3-Hydroxyoctadecanoyl-[acyl-carrier protein]. 3-Oxostearoyl-[acp] + NADPH + H+ <=> (3R)-3-Hydroxyoctadecanoyl-[acyl-carrier protein] + NADP+ (R07763, EC 1.1.1.100). Catalysed by 3-oxoacyl-[acyl-carrier protein] reductase: fabG, ACIAD1976.
* (3R)-3-Hydroxyoctadecanoyl-[acyl-carrier protein] => (2E)-Octadecenoyl-[acp]. (3R)-3-Hydroxyoctadecanoyl-[acyl-carrier protein] <=> (2E)-Octadecenoyl-[acp] + H2O (R07764, EC 2.3.1.-, 4.2.1.-). Catalysed by 3-hydroxyacyl-[acyl-carrier-protein] dehydratase: fabZ.
* (2E)-Octadecenoyl-[acp] => Octadecanoyl-[acyl-carrier protein]. (2E)-Octadecenoyl-[acp] + NADH + H+ <=> Octadecanoyl-[acyl-carrier protein] + NAD+ (R07765, EC 1.3.1.9). Catalysed by enoyl-[acyl-carrier protein] reductase I: fabI.
* Links Stearoyl-CoA and Oleoyl-CoA. Stearoyl-CoA + 2 Ferrocytochrome b5 + Oxygen + 2 H+ <=> Oleoyl-CoA + 2 Ferricytochrome b5 + 2 H2O (R02222, EC 1.14.19.1). Catalysed by stearoyl-CoA desaturase (Delta-9 desaturase): ACIAD0630, desC (ACIAD1627).
* Links Stearoyl-CoA and Oleoyl-CoA. Stearoyl-CoA + NADPH + H+ + Oxygen <=> Oleoyl-CoA + NADP+ + 2 H2O (R12048, EC 1.14.19.-). Catalysed by stearoyl-CoA 9-desaturase NADPH oxidoreductase: ACIAD0048.

[Modules complete in this genome]
* beta-Oxidation, acyl-CoA synthesis (M00086)
* Fatty acid biosynthesis, elongation (M00083)
* beta-Oxidation (M00087)
